Lipopolysaccharide biosynthesis in Moraxella catarrhalis BBH18
Subsystem of KBase model GCF_000092265.1, a genome-scale metabolic model of Moraxella catarrhalis BBH18. It holds 18 reactions and 12 genes.
The model file names no subsystems; reactions are grouped by the subsystem or pathway that their identifiers have in BiGG, VMH, KEGG or MetaCyc, so a group may be only a fragment of its pathway.

1. phosphoenolpyruvate:D-arabinose-5-phosphate C-(1-carboxyvinyl)transferase (phosphate-hydrolysing, 2-carboxy-2-oxoethyl-forming) (rxn02331_c0), EC 2.5.1.55, 4.1.2.16
   H2O + Phosphoenolpyruvate + D-Arabinose5-phosphate -> Phosphate + 3-Deoxy-D-manno-octulosonate8-phosphate  (cytosol)
   Genes: MCR_RS05960

2. 3-Deoxy-D-manno-octulosonate-8-phosphate 8-phosphohydrolase (rxn02404_c0), EC 3.1.3.45
   H2O + 3-Deoxy-D-manno-octulosonate8-phosphate -> Phosphate + KDO  (cytosol)
   Genes: MCR_RS04165

3. CTP:3-deoxy-D-manno-octulosonate cytidylyltransferase (rxn02405_c0), EC 2.7.7.38
   CTP + KDO -> PPi + H+ + CMP-KDO  (cytosol)
   Genes: MCR_RS03740

4. CMP-3-deoxy-D-manno-oct-2-ulosonate:(KDO)-lipid IVA 3-deoxy-D-manno-oct-2-ulosonate transferase (rxn03439_c0), EC 2.4.99.13
   CMP-KDO + KDO-lipid IV(A) <-> CMP + H+ + kdo2-lipid iva  (cytosol)
   Genes: MCR_RS06215

5. Endotoxin Synthesis (lauroyl transferase) (rxn06865_c0), EC 2.3.1.-, 2.3.1.241
   kdo2-lipid iva + Dodecanoyl-ACP -> Lauroyl-KDO2-lipid IV(A) + ACP  (cytosol)
   Genes: MCR_RS03910 and MCR_RS05375

6. Endotoxin Synthesis (myristoyl transferase) (rxn06848_c0), EC 2.3.1.-
   Lauroyl-KDO2-lipid IV(A) + Myristoyl-ACP -> kdo2-lipid a + ACP  (cytosol)

7. CMP-3-deoxy-D-manno-oct-2-ulosonate:lipid IVA 3-deoxy-D-manno-oct-2-ulosonate transferase (rxn03182_c0), EC 2.4.99.12
   CMP-KDO + Lipid IV(A) <-> CMP + H+ + KDO-lipid IV(A)  (cytosol)
   Genes: MCR_RS06215

8. (R)-3-Hydroxytetradecanoly-[acyl-carrier-protein]:UDP-N-acetyl-glucosamine 3-O-(3-hydroxytetradecanoyl)transferase (rxn06729_c0), EC 2.3.1.129
   UDP-N-acetylglucosamine + H+ + HMA -> UDP-3-O-(beta-hydroxymyristoyl)-N-acetylglucosamine + ACP  (cytosol)
   Genes: MCR_RS02525

9. UDP-3-O-[(3R)-3-hydroxymyristoyl]-N-acetylglucosamine amidohydrolase (rxn03146_c0), EC 3.5.1.108
   H2O + UDP-3-O-(beta-hydroxymyristoyl)-N-acetylglucosamine <-> Acetate + UDP-3-O-(beta-hydroxymyristoyl)-D-glucosamine  (cytosol)
   Genes: MCR_RS02010

10. (3R)-3-hydroxymyristoyl-[acyl-carrier protein]:UDP-3-O-[(3R)-3-hydroxymyristoyl]-alpha-D-glucosamine N-acetyltransferase (rxn06723_c0), EC 2.3.1.191
   UDP-3-O-(beta-hydroxymyristoyl)-D-glucosamine + HMA -> UDP-2,3-bis(3-hydroxytetradecanoyl)glucosamine + ACP  (cytosol)
   Genes: MCR_RS02515

11. UDP-2,3-bis(3-hydroxytetradecanoyl)glucosamine:2,3-bis-(3-hydroxytetradecanoyl)-alpha-D-glucosaminyl-1-phosphate 2,3-bis(3-hydroxytetradecanoyl)-glucosaminyltransferase (rxn03159_c0), EC 2.4.1.182
   UDP-2,3-bis(3-hydroxytetradecanoyl)glucosamine + Lipid X <-> UDP + Lipid A disaccharide  (cytosol)
   Genes: MCR_RS05270

12. ATP:2,3,2',3'-tetrakis(3-hydroxytetradecanoyl)-D-glucosaminyl-beta-D-1,6-glucosaminyl-alpha-phosphate 4-O'-phosphotransferase (rxn03181_c0), EC 2.7.1.130
   ATP + Lipid A disaccharide <-> ADP + H+ + Lipid IV(A)  (cytosol)
   Genes: MCR_RS03735

13. UDP-2,3-bis[(3R)-3-hydroxymyristoyl]-alpha-D-glucosamine 2,3-bis[(3R)-3-hydroxymyristoyl]-beta-D-glucosaminyl 1-phosphate phosphohydrolase (rxn03130_c0), EC 3.6.1.54
   H2O + UDP-2,3-bis(3-hydroxytetradecanoyl)glucosamine -> 2 H+ + UMP + Lipid X  (cytosol)
   Genes: MCR_RS02990

14. D-glycero-beta-D-manno-heptose-7-phosphate aldose-ketose-isomerase (rxn03917_c0), EC 5.3.1.28
   Sedoheptulose7-phosphate -> D-Glycero-D-manno-heptose7-phosphate  (cytosol)

15. ATP:D-glycero-beta-D-manno-heptose 7-phosphate 1-phosphotransferase (rxn03918_c0), EC 2.7.1.167
   ATP + D-Glycero-D-manno-heptose7-phosphate -> ADP + H+ + D-Glycero-D-manno-heptose1-7-bisphosphate  (cytosol)

16. D-glycero-beta-D-manno-heptose 1,7-bisphosphate 7-phosphohydrolase (rxn03919_c0), EC 3.1.3.82
   H2O + D-Glycero-D-manno-heptose1-7-bisphosphate -> Phosphate + D-Glycero-D-manno-heptose1-phosphate  (cytosol)

17. ATP:D-glycero-beta-D-manno-heptose 1-phosphate adenylyltransferase (rxn03916_c0), EC 2.7.7.70
   ATP + D-Glycero-D-manno-heptose1-phosphate -> PPi + ADP-D-glycero-D-manno-heptose  (cytosol)

18. ADP-D-glycero-D-manno-heptose 6-epimerase (rxn03511_c0), EC 5.1.3.20
   ADP-D-glycero-D-manno-heptose -> ADP-L-glycero-D-manno-heptose  (cytosol)

Genes: MCR_RS03735, MCR_RS05960, MCR_RS04165, MCR_RS05270, MCR_RS02515, MCR_RS02010, MCR_RS03740, MCR_RS03910, MCR_RS05375, MCR_RS06215, MCR_RS02525, MCR_RS02990